Fatty acid biosynthesis in Psychrobacter cryohalolentis
Subsystem of Psychrobacter_cryohalolentis_S24_bc20_testmultiplegenomes (TheMEMOLab/SalmonMicrobialGenomeAtlas_SMGA), a genome-scale metabolic model of Psychrobacter cryohalolentis. It holds 33 reactions and 14 genes.
The model file names no subsystems; reactions are grouped by the subsystem or pathway that their identifiers have in BiGG, VMH, KEGG or MetaCyc, so a group may be only a fragment of its pathway.

- ATP + Bicarbonate + Acetyl-CoA => H+ + ADP + Phosphate + Malonyl CoA in the cytosol. Acetyl CoA carbon dioxide ligase ADP forming (EC 6.4.1.2), encoded by Psychrobacter_cryohalolentis_S24_bc20__testmultiplegenomes.RAST.CDS.183 or Psychrobacter_cryohalolentis_S24_bc20__testmultiplegenomes.RAST.CDS.516.
- H+ + Malonyl CoA + ACP <=> CoA + Malonyl-[acyl-carrier protein] in the cytosol. Malonyl CoA acyl carrier protein S malonyltransferase (EC 2.3.1.39, 2.3.1.85, 2.3.1.86), encoded by Psychrobacter_cryohalolentis_S24_bc20__testmultiplegenomes.RAST.CDS.583 or Psychrobacter_cryohalolentis_S24_bc20__testmultiplegenomes.RAST.CDS.581.
- Octanoyl-ACP (n-C8:0ACP) + Malonyl-[acyl-carrier protein] => CO2 + 3 Oxodecanoyl acyl carrier protein + ACP in the cytosol. Octanoyl acyl carrier protein malonyl acyl carrier protein C acyltransferase decarboxylating (EC 2.3.1.179, 2.3.1.180, 2.3.1.41), encoded by Psychrobacter_cryohalolentis_S24_bc20__testmultiplegenomes.RAST.CDS.2370 or Psychrobacter_cryohalolentis_S24_bc20__testmultiplegenomes.RAST.CDS.2461.
- NADP+ + 3R 3 Hydroxydecanoyl acyl carrier protein <=> H+ + NADPH + 3 Oxodecanoyl acyl carrier protein in the cytosol. 3R 3 Hydroxydecanoyl acyl carrier protein NADP plus oxidoreductase (EC 1.1.1.100, 2.3.1.85, 2.3.1.86), encoded by Psychrobacter_cryohalolentis_S24_bc20__testmultiplegenomes.RAST.CDS.582.
- Acetyl-CoA + ACP <=> CoA + Acetyl-ACP in the cytosol. acetyl CoA acyl carrier protein S acetyltransferase (EC 2.3.1.179, 2.3.1.180, 2.3.1.38), encoded by Psychrobacter_cryohalolentis_S24_bc20__testmultiplegenomes.RAST.CDS.583.
- Malonyl-[acyl-carrier protein] + Acetyl-ACP => CO2 + Acetoacetyl-ACP + ACP in the cytosol. Acyl acyl carrier protein malonyl acyl carrier protein C acyltransferase decarboxylating (EC 2.3.1.179, 2.3.1.180, 2.3.1.41), encoded by Psychrobacter_cryohalolentis_S24_bc20__testmultiplegenomes.RAST.CDS.2370 or Psychrobacter_cryohalolentis_S24_bc20__testmultiplegenomes.RAST.CDS.2461.
- H+ + CoA + Palmitoyl-ACP (n-C16:0ACP) <=> Palmitoyl-CoA (n-C16:0CoA) + ACP in the cytosol. Acyl carrier protein acetyltransferase, encoded by Psychrobacter_cryohalolentis_S24_bc20__testmultiplegenomes.RAST.CDS.581.
- NADP+ + 3R 3 Hydroxybutanoyl acyl carrier protein <=> NADPH + Acetoacetyl-ACP in the cytosol. 3R 3 Hydroxybutanoyl acyl carrier protein NADP plus oxidoreductase (EC 1.1.1.100, 2.3.1.85, 2.3.1.86), encoded by Psychrobacter_cryohalolentis_S24_bc20__testmultiplegenomes.RAST.CDS.582.
- Myristoyl-ACP (n-C14:0ACP) + Malonyl-[acyl-carrier protein] => CO2 + 3 Oxohexadecanoyl acp + ACP in the cytosol. Tetradecanoyl acyl carrier protein malonyl acyl carrier protein C acyltransferase decarboxylating (EC 2.3.1.179, 2.3.1.180, 2.3.1.41), encoded by Psychrobacter_cryohalolentis_S24_bc20__testmultiplegenomes.RAST.CDS.2370 or Psychrobacter_cryohalolentis_S24_bc20__testmultiplegenomes.RAST.CDS.2461.
- NADP+ + 3R 3 Hydroxypalmitoyl acyl carrier protein <=> NADPH + 3 Oxohexadecanoyl acp in the cytosol. 3R 3 Hydroxypalmitoyl acyl carrier protein NADP plus oxidoreductase (EC 1.1.1.100, 2.3.1.85, 2.3.1.86), encoded by Psychrobacter_cryohalolentis_S24_bc20__testmultiplegenomes.RAST.CDS.582.
- Dodecanoyl-ACP (n-C12:0ACP) + Malonyl-[acyl-carrier protein] => CO2 + 3 Oxotetradecanoyl acyl carrier protein + ACP in the cytosol. dodecanoyl acyl carrier protein malonyl acyl carrier protein C acyltransferase decarboxylating (EC 2.3.1.179, 2.3.1.180, 2.3.1.41), encoded by Psychrobacter_cryohalolentis_S24_bc20__testmultiplegenomes.RAST.CDS.2370 or Psychrobacter_cryohalolentis_S24_bc20__testmultiplegenomes.RAST.CDS.2461.
- NADP+ + (R)-3-Hydroxytetradecanoyl-[acyl-carrier protein] <=> NADPH + 3 Oxotetradecanoyl acyl carrier protein in the cytosol. 3R 3 Hydroxytetradecanoyl acyl carrier protein NADP plus oxidoreductase (EC 1.1.1.100, 2.3.1.85, 2.3.1.86), encoded by Psychrobacter_cryohalolentis_S24_bc20__testmultiplegenomes.RAST.CDS.582.
- Butyryl-ACP (n-C4:0ACP) + Malonyl-[acyl-carrier protein] => CO2 + 3 Oxohexanoyl acyl carrier protein + ACP in the cytosol. butyryl acyl carrier protein malonyl acyl carrier protein C acyltransferase decarboxylating (EC 2.3.1.179, 2.3.1.180, 2.3.1.41), encoded by Psychrobacter_cryohalolentis_S24_bc20__testmultiplegenomes.RAST.CDS.2370 or Psychrobacter_cryohalolentis_S24_bc20__testmultiplegenomes.RAST.CDS.2461.
- NADP+ + 3 Hydroxyhexanoyl acp <=> NADPH + 3 Oxohexanoyl acyl carrier protein in the cytosol. 3R 3 Hydroxyhexanoyl acyl carrier protein NADP plus oxidoreductase (EC 1.1.1.100, 2.3.1.85, 2.3.1.86), encoded by Psychrobacter_cryohalolentis_S24_bc20__testmultiplegenomes.RAST.CDS.582.
- Decanoyl-ACP (n-C10:0ACP) + Malonyl-[acyl-carrier protein] => CO2 + 3 Oxododecanoyl acyl carrier protein + ACP in the cytosol. Decanoyl acyl carrier protein malonyl acyl carrier protein C acyltransferase decarboxylating (EC 2.3.1.179, 2.3.1.180, 2.3.1.41), encoded by Psychrobacter_cryohalolentis_S24_bc20__testmultiplegenomes.RAST.CDS.2370 or Psychrobacter_cryohalolentis_S24_bc20__testmultiplegenomes.RAST.CDS.2461.
- NADP+ + 3 Hydroxydodecanoyl acyl carrier protein <=> NADPH + 3 Oxododecanoyl acyl carrier protein in the cytosol. 3R 3 Hydroxydodecanoyl acyl carrier protein NADP plus oxidoreductase (EC 1.1.1.100, 2.3.1.85, 2.3.1.86), encoded by Psychrobacter_cryohalolentis_S24_bc20__testmultiplegenomes.RAST.CDS.582.
- H+ + Hexanoyl-ACP (n-C6:0ACP) + Malonyl-[acyl-carrier protein] => CO2 + 3 Oxooctanoyl acyl carrier protein + ACP in the cytosol. hexanoyl acyl carrier protein malonyl acyl carrier protein C acyltransferase decarboxylating (EC 2.3.1.179, 2.3.1.180, 2.3.1.41), encoded by Psychrobacter_cryohalolentis_S24_bc20__testmultiplegenomes.RAST.CDS.2370 or Psychrobacter_cryohalolentis_S24_bc20__testmultiplegenomes.RAST.CDS.2461.
- NADP+ + 3 Hydroxyoctanoyl acyl carrier protein <=> H+ + NADPH + 3 Oxooctanoyl acyl carrier protein in the cytosol. 3R 3 Hydroxyoctanoyl acyl carrier protein NADP plus oxidoreductase (EC 1.1.1.100, 2.3.1.85, 2.3.1.86), encoded by Psychrobacter_cryohalolentis_S24_bc20__testmultiplegenomes.RAST.CDS.582.
- Acetyl-CoA + Malonyl-[acyl-carrier protein] => CO2 + CoA + Acetoacetyl-ACP in the cytosol. FabH (EC 2.3.1.180), encoded by Psychrobacter_cryohalolentis_S24_bc20__testmultiplegenomes.RAST.CDS.1537.
- ATP + CoA + Hexadecanoate (n-C16:0) => H+ + Diphosphate + AMP + Palmitoyl-CoA (n-C16:0CoA) in the cytosol. Palmitate CoA ligase AMP forming (EC 6.2.1.3), encoded by Psychrobacter_cryohalolentis_S24_bc20__testmultiplegenomes.RAST.CDS.2335 or Psychrobacter_cryohalolentis_S24_bc20__testmultiplegenomes.RAST.CDS.2334 or Psychrobacter_cryohalolentis_S24_bc20__testmultiplegenomes.RAST.CDS.1319 or Psychrobacter_cryohalolentis_S24_bc20__testmultiplegenomes.RAST.CDS.1320.
- 2 H+ + NADH + Trans-Tetradec-2-enoyl-[acyl-carrier protein] => NAD+ + Myristoyl-ACP (n-C14:0ACP) in the cytosol. Tetradecanoyl acyl carrier protein malonyl CoA C acyltransferasedecarboxylating oxoacyl and enoyl reducing (EC 1.3.1.9, 2.3.1.86), encoded by Psychrobacter_cryohalolentis_S24_bc20__testmultiplegenomes.RAST.CDS.1550.
- 3R 3 Hydroxybutanoyl acyl carrier protein <=> H2O + But-2-enoyl-[acyl-carrier protein] in the cytosol. 3R 3 Hydroxybutanoyl acyl carrier protein hydro lyase (EC 4.2.1.58), encoded by Psychrobacter_cryohalolentis_S24_bc20__testmultiplegenomes.RAST.CDS.1849.
- 2 H+ + NADH + But-2-enoyl-[acyl-carrier protein] => NAD+ + Butyryl-ACP (n-C4:0ACP) in the cytosol. Butyryl acyl carrier protein malonyl CoA C acyltransferasedecarboxylating oxoacyl and enoyl reducing (EC 1.3.1.9, 2.3.1.86), encoded by Psychrobacter_cryohalolentis_S24_bc20__testmultiplegenomes.RAST.CDS.1550.
- 3 Hydroxyhexanoyl acp <=> H2O + Trans Hex 2 enoyl acp in the cytosol. 3R 3 Hydroxybutanoyl acyl carrier protein hydro lyase (EC 2.3.1.85, 2.3.1.86, 4.2.1.58), encoded by Psychrobacter_cryohalolentis_S24_bc20__testmultiplegenomes.RAST.CDS.1849.
- H+ + NADH + Trans Hex 2 enoyl acp => NAD+ + Hexanoyl-ACP (n-C6:0ACP) in the cytosol. Hexanoyl acyl carrier protein malonyl CoA C acyltransferasedecarboxylating oxoacyl and enoyl reducing (EC 1.3.1.9, 2.3.1.86), encoded by Psychrobacter_cryohalolentis_S24_bc20__testmultiplegenomes.RAST.CDS.1550.
- 3 Hydroxydodecanoyl acyl carrier protein <=> H2O + Trans Dodec 2 enoyl acyl carrier protein in the cytosol. 3R 3 Hydroxybutanoyl acyl carrier protein hydro lyase (EC 2.3.1.85, 2.3.1.86, 4.2.1.58), encoded by Psychrobacter_cryohalolentis_S24_bc20__testmultiplegenomes.RAST.CDS.1849.
- 2 H+ + NADH + Trans Dodec 2 enoyl acyl carrier protein => NAD+ + Dodecanoyl-ACP (n-C12:0ACP) in the cytosol. Dodecanoyl acyl carrier protein malonyl CoA C acyltransferasedecarboxylating oxoacyl and enoyl reducing (EC 1.3.1.9, 2.3.1.86), encoded by Psychrobacter_cryohalolentis_S24_bc20__testmultiplegenomes.RAST.CDS.1550.
- 3R 3 Hydroxypalmitoyl acyl carrier protein <=> H2O + Trans-Hexadec-2-enoyl-[acyl-carrier protein] in the cytosol. 3R 3 Hydroxypalmitoyl acyl carrier protein hydro lyase (EC 2.3.1.85, 2.3.1.86, 4.2.1.61), encoded by Psychrobacter_cryohalolentis_S24_bc20__testmultiplegenomes.RAST.CDS.1849.
- H+ + NADH + Trans-Hexadec-2-enoyl-[acyl-carrier protein] => NAD+ + Palmitoyl-ACP (n-C16:0ACP) in the cytosol. Hexadecanoyl acyl carrier protein malonyl CoA C acyltransferasedecarboxylating oxoacyl and enoyl reducing (EC 1.3.1.9, 2.3.1.86), encoded by Psychrobacter_cryohalolentis_S24_bc20__testmultiplegenomes.RAST.CDS.1550.
- 3R 3 Hydroxydecanoyl acyl carrier protein => H2O + H+ + Trans Dec 2 enoyl acyl carrier protein in the cytosol. 3R 3 Hydroxybutanoyl acyl carrier protein hydro lyase (EC 2.3.1.85, 2.3.1.86, 4.2.1.58), encoded by unknown gene.
- 2 H+ + NADH + Trans Dec 2 enoyl acyl carrier protein => NAD+ + Decanoyl-ACP (n-C10:0ACP) in the cytosol. Decanoyl acyl carrier protein malonyl CoA C acyltransferasedecarboxylating oxoacyl and enoyl reducing (EC 1.3.1.9, 2.3.1.86), encoded by Psychrobacter_cryohalolentis_S24_bc20__testmultiplegenomes.RAST.CDS.1550.
- 3 Hydroxyoctanoyl acyl carrier protein <=> H2O + Trans Oct 2 enoyl acp in the cytosol. 3R 3 Hydroxybutanoyl acyl carrier protein hydro lyase (EC 2.3.1.85, 2.3.1.86, 4.2.1.58), encoded by Psychrobacter_cryohalolentis_S24_bc20__testmultiplegenomes.RAST.CDS.1849.
- H+ + NADH + Trans Oct 2 enoyl acp => NAD+ + Octanoyl-ACP (n-C8:0ACP) in the cytosol. Octanoyl acyl carrier protein malonyl CoA C acyltransferasedecarboxylating oxoacyl and enoyl reducing (EC 1.3.1.9, 2.3.1.86), encoded by Psychrobacter_cryohalolentis_S24_bc20__testmultiplegenomes.RAST.CDS.1550.